AGORA2 Cutibacterium acnes HL086PA1: Fatty acid oxidation
Organism: Cutibacterium acnes HL086PA1
4 reactions and 7 genes.

- H2O + O-Acylcarnitine <-> R total + L-Carnitine + H+ in the cytosol. O-Acylcarnitine acylhydrolase, encoded by WP_002518421.1.
- Acetyl-CoA + ATP + Bicarbonate -> ADP + H+ + Malonyl-CoA + phosphate in the cytosol. Acetyl Coenzyme A Carboxylase (EC 6.4.1.2), encoded by WP_002526341.1.
- acyl carrier protein + Malonyl-CoA <-> CoA + Malonyl-[acyl-carrier protein] in the cytosol. Malonyl Coenzyme A-Acp Transacylase (EC 2.3.1.85), encoded by HMPREF9591_RS03535 or HMPREF9591_RS08420.
- acyl carrier protein + Acetyl-CoA <-> Acetyl-ACP + CoA in the cytosol. Acetyl Coenzyme A Acp Transacylase (EC 2.3.1.38), encoded by (HMPREF9591_RS08360 or HMPREF9591_RS03550) and HMPREF9591_RS03540.